682147.3 (emmamglass/bacterialvaginosis_interactions): Vitamin B6 metabolism
Organism: Gardnerella vaginalis AMD
3 reactions and 2 genes.
The model file names no subsystems; reactions are grouped by the subsystem or pathway that their identifiers have in BiGG, VMH, KEGG or MetaCyc, so a group may be only a fragment of its pathway.
Identifiers like gva:HMPREF0424_0214 are KEGG genes, often of other species, which seem to stand in for this genome's matching genes.

1. PYRIDOXINE-4-DEHYDROGENASE-RXN, EC 1.1.1.65
   NADP + Pyridoxol <=> NADPH + Pyridoxal + H+  (cytosol)
   Genes: gva:HMPREF0424_0214

2. ATP:pyridoxal 5'-phosphotransferase, EC 2.7.1.35
   ATP + Pyridoxal <=> Pyridoxal phosphate + ADP + H+  (cytosol)

3. O-Phospho-4-hydroxy-L-threonine phospho-lyase (adding water), EC 4.2.3.1
   4-(Phosphonooxy)-threonine + H2O => 4-Hydroxy-L-threonine + Phosphate  (cytosol)
   Genes: gva:HMPREF0424_1019

Genes: gva:HMPREF0424_0214, gva:HMPREF0424_1019